One subsystem of Lactobacillus paracollinoides strain TMW 1.1994 (Tjmoutinho/Lactobacillus), a genome-scale metabolic model of Secundilactobacillus paracollinoides: 3 reactions and 12 genes.
The model file names no subsystems; reactions are grouped by the subsystem or pathway that their identifiers have in BiGG, VMH, KEGG or MetaCyc, so a group may be only a fragment of its pathway.

- S-Adenosyl-L-methionine + Tyramine <=> S-Adenosyl-homocysteine + H+ + N-Methyltyramine in the cytosol. S-Adenosyl-L-methionine:tyramine N-methyltransferase (EC 2.1.1.27), encoded by 240427_._20_._peg_._2168.
- O2 + 2 p-hydroxyphenylpyruvate <=> 2 CO2 + 2 4-Hydroxyphenylacetate in the cytosol. 4-Hydroxyphenylpyruvate:oxygen oxidoreductase (decarboxylating) (EC 1.2.3.13), encoded by 240427_._20_._peg_._1860 or 240427_._20_._peg_._2753 or 240427_._20_._peg_._2981.
- NAD + 3,4-Dihydroxyphenylethyleneglycol <=> NADH + H+ + 3,4-Dihydroxymandelaldehyde in the cytosol. 3,4-Dihydroxyphenylethyleneglycol:NAD+ oxidoreductase (EC 1.1.1.1), encoded by 240427_._20_._peg_._1141 or 240427_._20_._peg_._1196 or 240427_._20_._peg_._1263 or 240427_._20_._peg_._1491 or 240427_._20_._peg_._2655 or 240427_._20_._peg_._3025 or 240427_._20_._peg_._3036 or 240427_._20_._peg_._776.

Subsystem: Tyrosine metabolism